ecModel_batch (SysBioChalmers/EnzymeConstrained_humanModels): Lipoic acid metabolism
Organism: Homo sapiens
8 reactions and 3 genes.

reaction | equation | compartment | EC | gene rule | PMID
HMR_6398No1: (No1) | ATP [cytosol] + lipoic acid [cytosol] + 1.4172e-07 prot_Q9Y234 [extracellular] -> lipoyl-AMP [cytosol] + PPi [cytosol] | several | - | LIPT1 | -
HMR_6399No1: (No1) | apoA1 [cytosol] + lipoyl-AMP [cytosol] + 1.4172e-07 prot_Q9Y234 [extracellular] -> N6-(lipoyl)lysine [cytosol] + AMP [cytosol] | several | - | LIPT1 | -
arm_HMR_6400: (arm) | 2 H+ + octanoyl-[ACP] + 2 PAPS + 2 SAM -> pmet_HMR_6400 | cytosol | - | LIAS or LIPT2 | -
HMR_6400No1: (No1) | pmet_HMR_6400 [cytosol] + 1.213e-06 prot_O43766 [extracellular] -> 2 5-deoxyadenosine [cytosol] + lipoyl-[ACP] [cytosol] + 2 methionine [cytosol] + 2 PAP [cytosol] | several | - | LIAS | -
HMR_6401No1: (No1) | apoA1 [cytosol] + lipoyl-[ACP] [cytosol] + 0.0013889 prot_A6NK58 [extracellular] -> [ACP] [cytosol] + N6-(lipoyl)lysine [cytosol] | several | - | LIPT2 | -
HMR_6400No2: (No2) | pmet_HMR_6400 [cytosol] + 0.0013889 prot_A6NK58 [extracellular] -> 2 5-deoxyadenosine [cytosol] + lipoyl-[ACP] [cytosol] + 2 methionine [cytosol] + 2 PAP [cytosol] | several | - | LIPT2 | -
HMR_6402No1: (No1) | apoA1 [cytosol] + octanoyl-[ACP] [cytosol] + 0.0013889 prot_A6NK58 [extracellular] -> [ACP] [cytosol] + N6-(octanoyl)lysine [cytosol] | several | - | LIPT2 | -
HMR_6403No1: (No1) | N6-(octanoyl)lysine [cytosol] + 2 H+ [cytosol] + 2 PAPS [cytosol] + 2 SAM [cytosol] + 1.213e-06 prot_O43766 [extracellular] -> N6-(lipoyl)lysine [cytosol] + 2 5-deoxyadenosine [cytosol] + 2 methionine [cytosol] + 2 PAP [cytosol] | several | - | LIAS | -